2015_03_02_model (marichards/methanococcus): Glutathione metabolism
Organism: an organism or community that the file does not name
5 reactions and 5 genes.
The model file names no subsystems; reactions are grouped by the subsystem or pathway that their identifiers have in BiGG, VMH, KEGG or MetaCyc, so a group may be only a fragment of its pathway.

- H + NADPH + Oxidized_glutathione -> NADP + 2 GSH in the cytosol. glutathione:NADP+ oxidoreductase (EC 1.6.4.2, 1.8.1.7), encoded by mmp1332.
- H2O + GSH -> L-Glutamate + Cys-Gly in the cytosol. glutathione hydralase (periplasmic) (EC 2.3.2.2, 3.4.11.4), no gene assigned.
- H2O + Cys-Gly <-> Glycine + L-Cysteine in the cytosol. membrane alanyl aminopeptidase (EC 3.4.11.2, 3.4.11.1, 3.4.11.23, 3.4.13.3), encoded by mmp1204 or mmp1444.
- ATP + Glycine + gamma-Glutamylcysteine -> H + Phosphate + ADP + GSH in the cytosol. gamma-L-Glutamyl-L-cysteine:glycine ligase (ADP-forming) (EC 6.3.2.3), encoded by mmp1600.
- ATP + L-Glutamate + L-Cysteine -> H + Phosphate + ADP + gamma-Glutamylcysteine in the cytosol. L-Glutamate:L-cysteine gamma-ligase (ADP-forming) (EC 6.3.2.2), encoded by mmp0437.